ubiquinol-8 biosynthesis (prokaryotic) in an organism or community that the file does not name
Subsystem of filtered-Reactions.tbl (DriesClose/Validation-PaRMMoSaHN), a genome-scale metabolic model of an organism or community that the file does not name. It holds 4 reactions and 1 gene.

reaction | equation | compartment | EC | gene rule | PMID
rxn03391 | S-Adenosyl-L-methionine + 2-Hexaprenyl-6-methoxy-1,4-benzoquinone -> H+ + S-Adenosyl-homocysteine + 2-Hexaprenyl-3-methyl-6-methoxy-1,4-benzoquinone | cytosol | 2.1.1.201 | KDHFCO_03975 | -
rxn03397_c0 | S-Adenosyl-L-methionine + 2-Octaprenyl-6-methoxy-1,4-benzoquinone -> H+ + S-Adenosyl-homocysteine + 2-Octaprenyl-3-methyl-6-methoxy-1,4-benzoquinone | cytosol | 2.1.1.201 | KDHFCO_03975 | -
2-Octaprenyl-6-methoxy-benzoquinol methylase | S-Adenosyl-L-methionine + 2-Octaprenyl-6-methoxy-1,4-benzoquinol -> H+ + S-Adenosyl-homocysteine + 2-Octaprenyl3-methyl-6-methoxy- 1,4-benzoquinol | cytosol | 2.1.1.201 | KDHFCO_03975 | -
R08774 | S-Adenosyl-L-methionine + 2-Polyprenyl-6-methoxy-1,4-benzoquinone -> H+ + S-Adenosyl-homocysteine + 2-Polyprenyl-3-methyl-6-methoxy-1,4-benzoquinone | cytosol | 2.1.1.201 | KDHFCO_03975 | -